Metabolic pathways - Sphingorhabdus sp. SMR4y (part 6 of 8)
KEGG pathway sfla01100
Organism: Sphingorhabdus sp. SMR4y (Prokaryotes > Bacteria > Alphaproteobacteria > Sphingorhabdus)
Projected from a reference pathway through KEGG orthologs, so not all of it need apply to this organism.

[Further reactions]
* D-Arginine <=> 5-Guanidino-2-oxopentanoate. D-Arginine + Acceptor + H2O <=> 5-Guanidino-2-oxopentanoate + Ammonia + Reduced acceptor (R11018, EC 1.4.99.6). Catalysed by D-arginine dehydrogenase: dauA (SPHFLASMR4Y_00057).
* Hexadecanoic acid <=> Palmitoyl-CoA. ATP + Hexadecanoic acid + CoA <=> AMP + Palmitoyl-CoA + Diphosphate (R01280, EC 6.2.1.3). Catalysed by long-chain-fatty-acid---CoA ligase: prpE (SPHFLASMR4Y_00456), prpE (SPHFLASMR4Y_02365), prpE (SPHFLASMR4Y_02372), prpE (SPHFLASMR4Y_02962), prpE (SPHFLASMR4Y_03215).
* Ubiquinone + NADH + H+ => Ubiquinol + NAD+. Ubiquinone + NADH + H+ + 4 H+ <=> Ubiquinol + NAD+ + 4 H+ (R11945, EC 7.1.1.2). Catalysed by NADH-quinone oxidoreductase subunit A: ndhC (SPHFLASMR4Y_01125); NADH-quinone oxidoreductase subunit B: nuoB (SPHFLASMR4Y_01124); NADH-quinone oxidoreductase subunit C: nqo5 (SPHFLASMR4Y_01123); NADH-quinone oxidoreductase subunit D: nuoD (SPHFLASMR4Y_01121); NADH-quinone oxidoreductase subunit E: nqo2 (SPHFLASMR4Y_01120); NADH-quinone oxidoreductase subunit F: nqo1 (SPHFLASMR4Y_01118); NADH-quinone oxidoreductase subunit G: nqo3 (SPHFLASMR4Y_01116); NADH-quinone oxidoreductase subunit H: nuoH (SPHFLASMR4Y_01114); NADH-quinone oxidoreductase subunit I: nuoI (SPHFLASMR4Y_01113); NADH-quinone oxidoreductase subunit J: nuoJ (SPHFLASMR4Y_01111); NADH-quinone oxidoreductase subunit K: nuoK (SPHFLASMR4Y_01110); NADH-quinone oxidoreductase subunit L: nuoL (SPHFLASMR4Y_01109); NADH-quinone oxidoreductase subunit M: nuoM (SPHFLASMR4Y_01108); NADH-quinone oxidoreductase subunit N: nuoN (SPHFLASMR4Y_01107).
* D-Ribose 5-phosphate <=> 5-Phospho-alpha-D-ribose 1-diphosphate. ATP + D-Ribose 5-phosphate <=> AMP + 5-Phospho-alpha-D-ribose 1-diphosphate (R01049, EC 2.7.6.1). Catalysed by ribose-phosphate pyrophosphokinase: prs (SPHFLASMR4Y_02409).
* Anthranilate <=> Catechol. Anthranilate + Oxygen + NADH + H+ <=> Catechol + Ammonia + CO2 + NAD+ (R00823, EC 1.14.12.1). Catalysed by anthranilate 1,2-dioxygenase ferredoxin component: andAb (SPHFLASMR4Y_02557).
* Anthranilate <=> Catechol. Anthranilate + Oxygen + NADPH + H+ <=> Catechol + Ammonia + CO2 + NADP+ (R00825, EC 1.14.12.1). Catalysed by anthranilate 1,2-dioxygenase ferredoxin component: andAb.
* 2-Oxoadipate <=> Glutaryl-CoA. 2-Oxoadipate + CoA + NAD+ <=> Glutaryl-CoA + CO2 + NADH + H+ (R01933, EC 1.2.1.-). Catalysed by dihydrolipoyl dehydrogenase: lpd, gltD, pdhD; 2-oxoglutarate dehydrogenase E2 component (dihydrolipoamide succinyltransferase): sucB.
* Malonyl-[acyl-carrier protein] + Hexadecanoyl-[acp] <=> 3-Oxostearoyl-[acp]. Hexadecanoyl-[acp] + Malonyl-[acyl-carrier protein] <=> 3-Oxostearoyl-[acp] + Acyl-carrier protein + CO2 (R07762, EC 2.3.1.179). Catalysed by 3-oxoacyl-[acyl-carrier-protein] synthase II: fabF.
* 3-Oxostearoyl-[acp] <=> (3R)-3-Hydroxyoctadecanoyl-[acyl-carrier protein]. 3-Oxostearoyl-[acp] + NADPH + H+ <=> (3R)-3-Hydroxyoctadecanoyl-[acyl-carrier protein] + NADP+ (R07763, EC 1.1.1.100). Catalysed by 3-oxoacyl-[acyl-carrier protein] reductase: benD.
* (3R)-3-Hydroxyoctadecanoyl-[acyl-carrier protein] <=> (2E)-Octadecenoyl-[acp]. (3R)-3-Hydroxyoctadecanoyl-[acyl-carrier protein] <=> (2E)-Octadecenoyl-[acp] + H2O (R07764, EC 2.3.1.-, 4.2.1.-). Catalysed by 3-hydroxyacyl-[acyl-carrier-protein] dehydratase: fabZ.
* (2E)-Octadecenoyl-[acp] <=> Octadecanoyl-[acyl-carrier protein]. (2E)-Octadecenoyl-[acp] + NADH + H+ <=> Octadecanoyl-[acyl-carrier protein] + NAD+ (R07765, EC 1.3.1.9). Catalysed by enoyl-[acyl-carrier protein] reductase I: fabI; enoyl-[acyl-carrier protein] reductase II: SPHFLASMR4Y_02524, SPHFLASMR4Y_03268.
* Retinol <=> Retinal. Retinol + NAD+ <=> Retinal + NADH + H+ (R02124, EC 1.1.1.1). Catalysed by S-(hydroxymethyl)glutathione dehydrogenase / alcohol dehydrogenase: flhA (SPHFLASMR4Y_01385), adhD (SPHFLASMR4Y_01400).
* Links beta-Carotene and Zeaxanthin. beta-Carotene + 4 Reduced ferredoxin + 2 H+ + 2 Oxygen <=> Zeaxanthin + 4 Oxidized ferredoxin + 2 H2O (R09747, EC 1.14.15.24). Catalysed by beta-carotene 3-hydroxylase: SPHFLASMR4Y_03225.
* CoA <=> Acyl-carrier protein. CoA + Apo-[acyl-carrier protein] <=> Adenosine 3',5'-bisphosphate + Acyl-carrier protein (R01625, EC 2.7.8.7). Catalysed by holo-[acyl-carrier protein] synthase: acpS (SPHFLASMR4Y_03041).
* Pantetheine 4'-phosphate <=> Dephospho-CoA. Dephospho-CoA + H2O <=> Pantetheine 4'-phosphate + AMP (R03036, EC 3.6.1.9). Catalysed by nucleoside triphosphate diphosphatase: mazG (SPHFLASMR4Y_00774).
* Acetoacetyl-CoA <=> Acetoacetate. Succinyl-CoA + Acetoacetate <=> Succinate + Acetoacetyl-CoA (R00410, EC 2.8.3.5). Catalysed by 3-oxoacid CoA-transferase subunit A: scoA (SPHFLASMR4Y_01961); 3-oxoacid CoA-transferase subunit B: scoB (SPHFLASMR4Y_01959).
* Acetoacetyl-CoA <=> (S)-3-Hydroxybutanoyl-CoA. (S)-3-Hydroxybutanoyl-CoA + NADP+ <=> Acetoacetyl-CoA + NADPH + H+ (R01976, EC 1.1.1.157). Catalysed by 3-hydroxybutyryl-CoA dehydrogenase: hbd.
* (S)-3-Hydroxybutanoyl-CoA <=> (R)-3-Hydroxybutanoyl-CoA (R03276, EC 5.1.2.3). Catalysed by 3-hydroxyacyl-CoA dehydrogenase / enoyl-CoA hydratase / 3-hydroxybutyryl-CoA epimerase: fadJ.
* Propanoyl-CoA <=> 2-Methylacetoacetyl-CoA. Propanoyl-CoA + Acetyl-CoA <=> CoA + 2-Methylacetoacetyl-CoA (R00927, EC 2.3.1.16). Catalysed by acetyl-CoA acyltransferase: fadA.
* Propanoyl-CoA <=> Enzyme N6-(S-propyldihydrolipoyl)lysine. Propanoyl-CoA + Enzyme N6-(dihydrolipoyl)lysine <=> CoA + Enzyme N6-(S-propyldihydrolipoyl)lysine (R10998, EC 2.3.1.168). Catalysed by 2-oxoisovalerate dehydrogenase E2 component (dihydrolipoyl transacylase): bkdB.
* 2,5-Dichloro-4-oxohex-2-enedioate <=> 2,5-Dichloro-carboxymethylenebut-2-en-4-olide. 2,5-Dichloro-carboxymethylenebut-2-en-4-olide + H2O <=> 2,5-Dichloro-4-oxohex-2-enedioate (R06835, EC 3.1.1.45). Catalysed by carboxymethylenebutenolidase: clcD (SPHFLASMR4Y_02303).
* L-Glutamate <=> L-Glutamine. L-Glutamine + H2O <=> L-Glutamate + Ammonia (R00256, EC 3.5.1.2, 6.3.5.5). Catalysed by glutaminase: glsA (SPHFLASMR4Y_03059); carbamoyl-phosphate synthase large subunit: purT; carbamoyl-phosphate synthase small subunit: guaA; phosphoribosylformylglycinamidine synthase subunit PurQ / glutaminase: purQ.
* L-Glutamate <=> D-Glutamate (R00260, EC 5.1.1.3). Catalysed by glutamate racemase: murI (SPHFLASMR4Y_00829).
* 2-Oxoglutarate <=> L-Glutamate. 2 L-Glutamate + NADP+ <=> L-Glutamine + 2-Oxoglutarate + NADPH + H+ (R00114, EC 1.4.1.13). Catalysed by glutamate synthase (NADPH) large chain: gltB; glutamate synthase (NADPH) small chain: gltD.
* L-Glutamate <=> (S)-1-Pyrroline-5-carboxylate. (S)-1-Pyrroline-5-carboxylate + NAD+ + 2 H2O <=> L-Glutamate + NADH + H+ (R00707, EC 1.2.1.88). Catalysed by RHH-type transcriptional regulator, proline utilization regulon repressor / proline dehydrogenase / delta 1-pyrroline-5-carboxylate dehydrogenase: putA.
* 2-Oxoglutarate <=> L-Glutamate. L-Glutamate + NAD+ + H2O <=> 2-Oxoglutarate + Ammonia + NADH + H+ (R00243, EC 1.4.1.2). Catalysed by glutamate dehydrogenase: gdhB (SPHFLASMR4Y_02084).
* (4R)-4-Hydroxy-2-oxoglutarate <=> L-erythro-4-Hydroxyglutamate. L-erythro-4-Hydroxyglutamate + 2-Oxoglutarate <=> (4R)-4-Hydroxy-2-oxoglutarate + L-Glutamate (R05052, EC 2.6.1.1). Catalysed by aspartate aminotransferase: SPHFLASMR4Y_03190.
* L-erythro-4-Hydroxyglutamate <=> L-1-Pyrroline-3-hydroxy-5-carboxylate. L-1-Pyrroline-3-hydroxy-5-carboxylate + NAD+ + 2 H2O <=> L-erythro-4-Hydroxyglutamate + NADH + H+ (R04444, EC 1.2.1.88). Catalysed by RHH-type transcriptional regulator, proline utilization regulon repressor / proline dehydrogenase / delta 1-pyrroline-5-carboxylate dehydrogenase: putA.
* L-erythro-4-Hydroxyglutamate <=> L-1-Pyrroline-3-hydroxy-5-carboxylate. L-1-Pyrroline-3-hydroxy-5-carboxylate + NADP+ + 2 H2O <=> L-erythro-4-Hydroxyglutamate + NADPH + H+ (R04445, EC 1.2.1.88). Catalysed by RHH-type transcriptional regulator, proline utilization regulon repressor / proline dehydrogenase / delta 1-pyrroline-5-carboxylate dehydrogenase: putA.
* L-erythro-4-Hydroxyglutamate <=> L-4-Hydroxyglutamate semialdehyde. L-erythro-4-Hydroxyglutamate + NADH + H+ <=> L-4-Hydroxyglutamate semialdehyde + NAD+ + H2O (R05051, EC 1.2.1.88). Catalysed by RHH-type transcriptional regulator, proline utilization regulon repressor / proline dehydrogenase / delta 1-pyrroline-5-carboxylate dehydrogenase: putA.
* (4R)-4-Hydroxy-2-oxoglutarate <=> L-erythro-4-Hydroxyglutamate. D-Aspartate + (4R)-4-Hydroxy-2-oxoglutarate <=> Oxaloacetate + L-erythro-4-Hydroxyglutamate (R05053, EC 2.6.1.21). Catalysed by D-alanine transaminase: dat (SPHFLASMR4Y_01364).
* Glycine <=> L-Threonine. L-Threonine <=> Glycine + Acetaldehyde (R00751, EC 4.1.2.48). Catalysed by threonine aldolase: ltaE (SPHFLASMR4Y_01605).
* L-Aspartate <=> D-Aspartate (R00491, EC 5.1.1.13). Catalysed by aspartate racemase: racX (SPHFLASMR4Y_02798).
* Pyruvate <=> (S)-Lactate. (S)-Lactate + 2 Ferricytochrome c <=> Pyruvate + 2 Ferrocytochrome c + 2 H+ (R00196, EC 1.1.2.3). Catalysed by L-lactate dehydrogenase (cytochrome): lldD (SPHFLASMR4Y_00616).
* Acetate <=> Acetyl adenylate. ATP + Acetate <=> Diphosphate + Acetyl adenylate (R00316, EC 6.2.1.1). Catalysed by acetyl-CoA synthetase: prpE.
* Acetyl adenylate <=> Acetyl-CoA. Acetyl adenylate + CoA <=> AMP + Acetyl-CoA (R00236, EC 6.2.1.1). Catalysed by acetyl-CoA synthetase: prpE.
* Acetaldehyde <=> Acetate. Acetaldehyde + NAD+ + H2O <=> Acetate + NADH + H+ (R00710, EC 1.2.1.3). Catalysed by aldehyde dehydrogenase (NAD+): gabD.
* alpha-D-Ribose 1,2-cyclic phosphate 5-phosphate <=> D-Ribose 1,5-bisphosphate. alpha-D-Ribose 1,2-cyclic phosphate 5-phosphate + H2O <=> D-Ribose 1,5-bisphosphate (R10205, EC 3.1.4.55). Catalysed by phosphoribosyl 1,2-cyclic phosphate phosphodiesterase: SPHFLASMR4Y_00776.
* Pyruvate <=> L-Cysteine. L-Cysteine + H2O <=> Hydrogen sulfide + Pyruvate + Ammonia (R00782, EC 4.4.1.13). Catalysed by cysteine-S-conjugate beta-lyase: metC.
* L-Cystine <=> Thiocysteine. L-Cystine + H2O <=> Pyruvate + Ammonia + Thiocysteine (R02408, EC 4.4.1.13). Catalysed by cysteine-S-conjugate beta-lyase: metC.
* L-Cysteate <=> 3-Sulfopyruvate. L-Cysteate + 2-Oxoglutarate <=> 3-Sulfopyruvate + L-Glutamate (R02433, EC 2.6.1.1). Catalysed by aspartate aminotransferase: SPHFLASMR4Y_03190.
* Pyruvate <=> D-Alanine. D-Alanine + 2-Oxoglutarate <=> Pyruvate + D-Glutamate (R01148, EC 2.6.1.21). Catalysed by D-alanine transaminase: dat.
* D-Alanine <=> D-Alanyl-D-alanine. ATP + 2 D-Alanine <=> ADP + Orthophosphate + D-Alanyl-D-alanine (R01150, EC 6.3.2.4). Catalysed by D-alanine-D-alanine ligase: ddlB (SPHFLASMR4Y_00093).
* Pyruvate <=> D-Alanine. D-Amino acid + Pyruvate <=> 2-Oxo acid + D-Alanine (R01344, EC 2.6.1.21). Catalysed by D-alanine transaminase: dat.
* Pyruvate <=> Mercaptopyruvate. Mercaptopyruvate + Thioredoxin <=> Hydrogen sulfide + Pyruvate + Thioredoxin disulfide (R03105, EC 2.8.1.2). Catalysed by thiosulfate/3-mercaptopyruvate sulfurtransferase: sseA (SPHFLASMR4Y_01839).
* 3-Sulfinylpyruvate <=> 3-Sulfino-L-alanine. 3-Sulfino-L-alanine + 2-Oxoglutarate <=> 3-Sulfinylpyruvate + L-Glutamate (R02619, EC 2.6.1.1). Catalysed by aspartate aminotransferase: SPHFLASMR4Y_03190.
* L-Cysteine + [Enzyme]-cysteine <=> [Enzyme]-S-sulfanylcysteine. [Enzyme]-cysteine + L-Cysteine <=> [Enzyme]-S-sulfanylcysteine + L-Alanine (R07460, EC 2.8.1.7). Catalysed by cysteine desulfurase: iscS (SPHFLASMR4Y_00959), iscS (SPHFLASMR4Y_00960).
* Mercaptopyruvate <=> L-Cysteine. L-Cysteine + 2-Oxoglutarate <=> Mercaptopyruvate + Glutamate (R00896, EC 2.6.1.1). Catalysed by aspartate aminotransferase: SPHFLASMR4Y_03190.
* Phosphoenolpyruvate <=> Pyruvate. Nucleoside triphosphate + Pyruvate <=> NDP + Phosphoenolpyruvate (R02320, EC 2.7.1.40). Catalysed by pyruvate kinase: ttuE.
* Oxaloacetate <=> L-Aspartate. L-Aspartate + H2O + Oxygen <=> Oxaloacetate + Ammonia + Hydrogen peroxide (R00357, EC 1.4.3.16). Catalysed by L-aspartate oxidase: nadB.
* Glyoxylate <=> Glycolate. Glycolate + NAD+ <=> Glyoxylate + NADH + H+ (R00717, EC 1.1.1.26). Catalysed by glyoxylate reductase: SPHFLASMR4Y_00671.
* 2-Oxoglutarate <=> Succinyl-CoA. 2-Oxoglutarate + CoA + NAD+ <=> Succinyl-CoA + CO2 + NADH + H+ (R08549, EC 1.2.1.105). Catalysed by 2-oxoglutarate dehydrogenase E1 component: sucA; dihydrolipoyl dehydrogenase: lpd, gltD, pdhD; 2-oxoglutarate dehydrogenase E2 component (dihydrolipoamide succinyltransferase): sucB.
* D-Glutamate <=> D-Glutamine. D-Glutamine + H2O <=> D-Glutamate + Ammonia (R01579, EC 3.5.1.2). Catalysed by glutaminase: glsA; phosphoribosylformylglycinamidine synthase subunit PurQ / glutaminase: purQ.
* (3S)-Citramalyl-CoA <=> Itaconyl-CoA. (3S)-Citramalyl-CoA <=> Itaconyl-CoA + H2O (R02491, EC 4.2.1.56). Catalysed by itaconyl-CoA hydratase: mch (SPHFLASMR4Y_02130).
* cis-1,2-Dihydro-3-ethylcatechol <=> Ethylbenzene. Ethylbenzene + Oxygen + NADH + H+ <=> cis-1,2-Dihydro-3-ethylcatechol + NAD+ (R05440, EC 1.14.12.-). Catalysed by ethylbenzene dioxygenase subunit alpha: hcaE (SPHFLASMR4Y_02361); ethylbenzene dioxygenase subunit beta: bphE (SPHFLASMR4Y_02360).
* 2-Methylpropanoyl-CoA <=> 2-Methylprop-2-enoyl-CoA. 2-Methylpropanoyl-CoA + Acceptor <=> 2-Methylprop-2-enoyl-CoA + Reduced acceptor (R02661, EC 1.3.8.7). Catalysed by acyl-CoA dehydrogenase: fadE, carC.
* 2-Methylprop-2-enoyl-CoA <=> (S)-3-Hydroxyisobutyryl-CoA. 2-Methylprop-2-enoyl-CoA + H2O <=> (S)-3-Hydroxyisobutyryl-CoA (R04224, EC 4.2.1.17). Catalysed by enoyl-CoA hydratase: echA8; 3-hydroxyacyl-CoA dehydrogenase / enoyl-CoA hydratase / 3-hydroxybutyryl-CoA epimerase: fadJ.
* (S)-3-Hydroxyisobutyrate <=> (S)-Methylmalonate semialdehyde. (S)-3-Hydroxyisobutyrate + NAD+ <=> (S)-Methylmalonate semialdehyde + NADH + H+ (R05066, EC 1.1.1.31). Catalysed by 3-hydroxyisobutyrate dehydrogenase: mmsB (SPHFLASMR4Y_00127).
* (S)-Methylmalonate semialdehyde <=> Propanoyl-CoA. (S)-Methylmalonate semialdehyde + CoA + NAD+ <=> Propanoyl-CoA + CO2 + NADH + H+ (R00935, EC 1.2.1.27). Catalysed by malonate-semialdehyde dehydrogenase (acetylating) / methylmalonate-semialdehyde dehydrogenase: gabD.
* (S)-Methylmalonate semialdehyde <=> Methylmalonate. (S)-Methylmalonate semialdehyde + NAD+ + H2O <=> Methylmalonate + NADH + H+ (R03869, EC 1.2.1.3). Catalysed by aldehyde dehydrogenase (NAD+): gabD.
* 2-Methylpropanoyl-CoA <=> [Dihydrolipoyllysine-residue (2-methylpropanoyl)transferase] S-(2-methylpropanoyl)dihydrolipoyllysine. 2-Methylpropanoyl-CoA + Enzyme N6-(dihydrolipoyl)lysine <=> CoA + [Dihydrolipoyllysine-residue (2-methylpropanoyl)transferase] S-(2-methylpropanoyl)dihydrolipoyllysine (R02662, EC 2.3.1.168). Catalysed by 2-oxoisovalerate dehydrogenase E2 component (dihydrolipoyl transacylase): bkdB.
* (9Z,12Z,15Z)-Octadecatrienoic acid <=> Phosphatidylcholine. Phosphatidylcholine + H2O <=> 1-Acyl-sn-glycero-3-phosphocholine + (9Z,12Z,15Z)-Octadecatrienoic acid (R07859, EC 3.1.1.4). Catalysed by TAG lipase / steryl ester hydrolase / phospholipase A2 / LPA acyltransferase: SPHFLASMR4Y_01153.
* Phenylpyruvate <=> 2-Hydroxyphenylacetate. Phenylpyruvate + Oxygen <=> 2-Hydroxyphenylacetate + CO2 (R01372, EC 1.13.11.27). Catalysed by 4-hydroxyphenylpyruvate dioxygenase: hpd.
* D-Phenylalanine <=> Phenylpyruvate. D-Phenylalanine + 2-Oxoglutarate <=> Phenylpyruvate + D-Glutamate (R01582, EC 2.6.1.21). Catalysed by D-alanine transaminase: dat.
* 2-Phenylacetamide <=> Phenylacetic acid. 2-Phenylacetamide + H2O <=> Phenylacetic acid + Ammonia (R02540, EC 3.5.1.4). Catalysed by amidase: gatA (SPHFLASMR4Y_02188).
* Phenylacetic acid <=> Phenylacetaldehyde. Phenylacetaldehyde + NAD+ + H2O <=> Phenylacetic acid + NADH + H+ (R02536, EC 1.2.1.39). Catalysed by phenylacetaldehyde dehydrogenase: gabD (SPHFLASMR4Y_02614), gabD (SPHFLASMR4Y_02619).
* L-Phenylalanine <=> 2-Phenylacetamide. L-Phenylalanine + Oxygen <=> 2-Phenylacetamide + CO2 (R00698, EC 1.11.1.21). Catalysed by catalase-peroxidase: katG (SPHFLASMR4Y_00729), katG (SPHFLASMR4Y_01389).
* L-Phenylalanine <=> L-Tyrosine. Tetrahydrobiopterin + L-Phenylalanine + Oxygen <=> Dihydrobiopterin + L-Tyrosine + H2O (R01795, EC 1.14.16.1). Catalysed by phenylalanine-4-hydroxylase: phhA (SPHFLASMR4Y_00604).
* 4-Hydroxyphenylacetaldehyde <=> 4-Hydroxyphenylacetate. 4-Hydroxyphenylacetaldehyde + NAD+ + H2O <=> 4-Hydroxyphenylacetate + NADH + H+ (R02695, EC 1.2.1.39). Catalysed by phenylacetaldehyde dehydrogenase: gabD.
* Feruloyl-CoA <=> 4-Hydroxy-3-methoxyphenyl-beta-hydroxypropanoyl-CoA. Feruloyl-CoA + H2O <=> 4-Hydroxy-3-methoxyphenyl-beta-hydroxypropanoyl-CoA (R05772, EC 4.1.2.61). Catalysed by feruloyl-CoA hydratase/lyase: SPHFLASMR4Y_00329.
* 4-Hydroxy-3-methoxyphenyl-beta-hydroxypropanoyl-CoA <=> 4-Hydroxy-3-methoxy-benzaldehyde. 4-Hydroxy-3-methoxyphenyl-beta-hydroxypropanoyl-CoA <=> 4-Hydroxy-3-methoxy-benzaldehyde + Acetyl-CoA (R05773, EC 4.1.2.61). Catalysed by feruloyl-CoA hydratase/lyase: SPHFLASMR4Y_00329.
* 4-Coumaryl alcohol <=> p-Hydroxyphenyl lignin (R04007, EC 1.11.1.21). Catalysed by catalase-peroxidase: katG.
* Coniferyl alcohol <=> Guaiacyl lignin (R02596, EC 1.11.1.21). Catalysed by catalase-peroxidase: katG.
* Sinapyl alcohol <=> Syringyl lignin (R03919, EC 1.11.1.21). Catalysed by catalase-peroxidase: katG.
* Itaconate <=> Itaconyl-CoA. ATP + Itaconate + CoA <=> ADP + Orthophosphate + Itaconyl-CoA (R02404, EC 6.2.1.5). Catalysed by succinyl-CoA synthetase alpha subunit: sucD; succinyl-CoA synthetase beta subunit: sucC.
* Itaconate <=> Itaconyl-CoA. Succinyl-CoA + Itaconate <=> Succinate + Itaconyl-CoA (R02407, EC 2.8.3.-). Catalysed by itaconate CoA-transferase: cat1 (SPHFLASMR4Y_00297).
* D-Fructose 6-phosphate <=> D-Fructose 1,6-bisphosphate. Diphosphate + D-Fructose 6-phosphate <=> Orthophosphate + D-Fructose 1,6-bisphosphate (R00764, EC 2.7.1.90). Catalysed by ATP-dependent phosphofructokinase / diphosphate-dependent phosphofructokinase: pfp.
* GTP <=> GMP. GTP + H2O <=> GMP + Diphosphate (R00426, EC 3.6.1.9). Catalysed by nucleoside triphosphate diphosphatase: mazG.
* GTP <=> Guanosine 3'-diphosphate 5'-triphosphate. ATP + GTP <=> AMP + Guanosine 3'-diphosphate 5'-triphosphate (R00429, EC 2.7.6.5). Catalysed by GTP diphosphokinase / guanosine-3',5'-bis(diphosphate) 3'-diphosphatase: rsh (SPHFLASMR4Y_01970).
* Guanosine 3'-diphosphate 5'-triphosphate <=> Guanosine 3',5'-bis(diphosphate). Guanosine 3'-diphosphate 5'-triphosphate + H2O <=> Guanosine 3',5'-bis(diphosphate) + Orthophosphate (R03409, EC 3.6.1.11, 3.6.1.40). Catalysed by exopolyphosphatase / guanosine-5'-triphosphate,3'-diphosphate pyrophosphatase: ppx (SPHFLASMR4Y_00537), gppA (SPHFLASMR4Y_01326).
* Guanosine 3',5'-bis(diphosphate) <=> GDP. Guanosine 3',5'-bis(diphosphate) + H2O <=> GDP + Diphosphate (R00336, EC 3.1.7.2). Catalysed by GTP diphosphokinase / guanosine-3',5'-bis(diphosphate) 3'-diphosphatase: rsh.
* GDP <=> GTP. GTP + Pyruvate <=> GDP + Phosphoenolpyruvate (R00430, EC 2.7.1.40). Catalysed by pyruvate kinase: ttuE.
* GTP <=> 3',5'-Cyclic GMP. GTP <=> 3',5'-Cyclic GMP + Diphosphate (R00434, EC 4.6.1.1). Catalysed by adenylate cyclase: cyaA (SPHFLASMR4Y_00018).
* Xanthosine 5'-phosphate <=> Xanthosine. Xanthosine 5'-phosphate + H2O <=> Xanthosine + Orthophosphate (R02719, EC 3.1.3.5). Catalysed by 5'/3'-nucleotidase: surE.
* dGTP <=> dGMP. dGTP + H2O <=> dGMP + Diphosphate (R01855, EC 3.6.1.-). Catalysed by XTP/dITP diphosphohydrolase: SPHFLASMR4Y_00155.
* dGTP <=> Deoxyguanosine. dGTP + H2O <=> Deoxyguanosine + Triphosphate (R01856, EC 3.1.5.1). Catalysed by dGTPase: dgt (SPHFLASMR4Y_00098).
* Deoxyguanosine <=> dGMP. dGMP + H2O <=> Deoxyguanosine + Orthophosphate (R01968, EC 3.1.3.5). Catalysed by 5'/3'-nucleotidase: surE.
* Dihydrofolate <=> Folate. Dihydrofolate + NAD+ <=> Folate + NADH + H+ (R02235, EC 1.5.1.3). Catalysed by dihydrofolate reductase: dhfrIII.
* Folate <=> Tetrahydrofolate. Tetrahydrofolate + 2 NAD+ <=> Folate + 2 NADH + 2 H+ (R00937, EC 1.5.1.3). Catalysed by dihydrofolate reductase: dhfrIII.
* Tetrahydrofolate <=> 10-Formyltetrahydrofolate. 10-Formyltetrahydrofolate + H2O <=> Formate + Tetrahydrofolate (R00944, EC 3.5.1.10). Catalysed by formyltetrahydrofolate deformylase: purU (SPHFLASMR4Y_01386).
* Folinic acid <=> 5,10-Methenyltetrahydrofolate. ATP + Folinic acid + H+ <=> ADP + Orthophosphate + 5,10-Methenyltetrahydrofolate (R02301, EC 6.3.3.2). Catalysed by 5-formyltetrahydrofolate cyclo-ligase: ygfA (SPHFLASMR4Y_01136).
* Tetrahydrofolate <=> 10-Formyltetrahydrofolate. L-Methionyl-tRNA + 10-Formyltetrahydrofolate <=> Tetrahydrofolate + N-Formylmethionyl-tRNA (R03940, EC 2.1.2.9). Catalysed by methionyl-tRNA formyltransferase: purU (SPHFLASMR4Y_00977).
* Tetrahydrofolate <=> 5,10-Methenyltetrahydrofolate. 5'-Phosphoribosylglycinamide + 5,10-Methenyltetrahydrofolate + H2O <=> 5'-Phosphoribosyl-N-formylglycinamide + Tetrahydrofolate (R04326, EC 2.1.2.2). Catalysed by phosphoribosylglycinamide formyltransferase 1: purU.
* Folate <=> Tetrahydrofolate. Tetrahydrofolate + 2 NADP+ <=> Folate + 2 NADPH + 2 H+ (R00940, EC 1.5.1.3). Catalysed by dihydrofolate reductase: dhfrIII.
* Dihydrofolate <=> Folate. Dihydrofolate + NADP+ <=> Folate + NADPH + H+ (R02236, EC 1.5.1.3). Catalysed by dihydrofolate reductase: dhfrIII.
* L-Methionine <=> Methanethiol. O-Acetyl-L-homoserine + Methanethiol <=> L-Methionine + Acetate (R00651, EC 2.5.1.49). Catalysed by O-acetylhomoserine (thiol)-lyase: mgl (SPHFLASMR4Y_03188).
* Thiosulfate <=> Sulfite. Thiosulfate + Cyanide ion <=> Sulfite + Thiocyanate (R01931, EC 2.8.1.1). Catalysed by thiosulfate/3-mercaptopyruvate sulfurtransferase: sseA.
* AMP <=> Adenine. AMP + H2O <=> Adenine + D-Ribose 5-phosphate (R00182, EC 3.2.2.4). Catalysed by AMP nucleosidase: amn (SPHFLASMR4Y_01818).
* Adenosine <=> Adenine. Adenosine + Orthophosphate <=> Adenine + alpha-D-Ribose 1-phosphate (R01561, EC 2.4.2.1). Catalysed by purine-nucleoside/S-methyl-5'-thioadenosine phosphorylase / adenosine deaminase: yfiH.
* AMP <=> Adenine. AMP + Diphosphate <=> Adenine + 5-Phospho-alpha-D-ribose 1-diphosphate (R00190, EC 2.4.2.7). Catalysed by adenine phosphoribosyltransferase: apt (SPHFLASMR4Y_02004).
* ATP <=> AMP. ATP + H2O <=> AMP + Diphosphate (R00087, EC 3.6.1.9). Catalysed by nucleoside triphosphate diphosphatase: mazG.
* ATP <=> 3',5'-Cyclic AMP. ATP <=> 3',5'-Cyclic AMP + Diphosphate (R00089, EC 4.6.1.1). Catalysed by adenylate cyclase: cyaA.
* 3',5'-Cyclic AMP <=> AMP. 3',5'-Cyclic AMP + H2O <=> AMP (R00191, EC 3.1.4.53). Catalysed by 3',5'-cyclic-AMP phosphodiesterase: cpdA (SPHFLASMR4Y_01811).
* dATP <=> dADP. dATP + Pyruvate <=> dADP + Phosphoenolpyruvate (R01138, EC 2.7.1.40). Catalysed by pyruvate kinase: ttuE.
* dADP <=> dAMP. ATP + dAMP <=> ADP + dADP (R01547, EC 2.7.4.3). Catalysed by adenylate kinase: adk.
* dAMP <=> Deoxyadenosine. dAMP + H2O <=> Deoxyadenosine + Orthophosphate (R02088, EC 3.1.3.5). Catalysed by 5'/3'-nucleotidase: surE.
* Methanesulfonic acid <=> Sulfite. Methanesulfonic acid + Reduced FMN + Oxygen <=> FMN + Sulfite + H2O + Formaldehyde (R10206, EC 1.14.14.34, 1.14.14.5). Catalysed by FMN reductase: azo1 (SPHFLASMR4Y_02324).
* L-Methionine <=> Methanethiol. L-Methionine + H2O <=> Methanethiol + Ammonia + 2-Oxobutanoate (R00654, EC 4.4.1.11). Catalysed by methionine-gamma-lyase: mgl (SPHFLASMR4Y_01598).
* L-Methionine <=> L-Methionine S-oxide. L-Methionine + Thioredoxin disulfide + H2O <=> L-Methionine S-oxide + Thioredoxin (R02025, EC 1.8.4.14). Catalysed by L-methionine (R)-S-oxide reductase: msrC (SPHFLASMR4Y_00650).
* Cob(I)yrinate a,c diamide <=> Adenosyl cobyrinate a,c diamide. Cob(I)yrinate a,c diamide + ATP <=> Adenosyl cobyrinate a,c diamide + Triphosphate (R05220, EC 2.5.1.17). Catalysed by cob(I)alamin adenosyltransferase: SPHFLASMR4Y_01852.
* 1-(5'-Phosphoribosyl)-5-amino-4-imidazolecarboxamide <=> 5-Amino-4-imidazolecarboxyamide. 1-(5'-Phosphoribosyl)-5-amino-4-imidazolecarboxamide + Diphosphate <=> 5-Amino-4-imidazolecarboxyamide + 5-Phospho-alpha-D-ribose 1-diphosphate (R04378, EC 2.4.2.7). Catalysed by adenine phosphoribosyltransferase: apt.
* Dimethylallyl diphosphate <=> tRNA containing 6-isopentenyladenosine. Dimethylallyl diphosphate + tRNA adenine <=> Diphosphate + tRNA containing 6-isopentenyladenosine (R01122, EC 2.5.1.75). Catalysed by tRNA dimethylallyltransferase: miaA (SPHFLASMR4Y_00910).
* 3-Methyl-2-oxobutanoic acid <=> L-Valine. L-Valine + H2O + NAD+ <=> 3-Methyl-2-oxobutanoic acid + Ammonia + NADH + H+ (R01434, EC 1.4.1.9). Catalysed by leucine dehydrogenase: ldh (SPHFLASMR4Y_01279).
* 3-Methyl-2-oxobutanoic acid <=> [Dihydrolipoyllysine-residue (2-methylpropanoyl)transferase] S-(2-methylpropanoyl)dihydrolipoyllysine. 3-Methyl-2-oxobutanoic acid + Enzyme N6-(lipoyl)lysine <=> [Dihydrolipoyllysine-residue (2-methylpropanoyl)transferase] S-(2-methylpropanoyl)dihydrolipoyllysine + CO2 (R01701, EC 1.2.4.4). Catalysed by 2-oxoisovalerate dehydrogenase E1 component subunit alpha: bkdA1; 2-oxoisovalerate dehydrogenase E1 component subunit beta: bkdA2.
* 2-Oxobutanoate <=> 2-(alpha-Hydroxypropyl)thiamine diphosphate. 2-Oxobutanoate + Thiamin diphosphate <=> 2-(alpha-Hydroxypropyl)thiamine diphosphate + CO2 (R10996, EC 1.2.4.4). Catalysed by 2-oxoisovalerate dehydrogenase E1 component subunit alpha: bkdA1; 2-oxoisovalerate dehydrogenase E1 component subunit beta: bkdA2.
* 2-(alpha-Hydroxypropyl)thiamine diphosphate <=> Enzyme N6-(S-propyldihydrolipoyl)lysine. 2-(alpha-Hydroxypropyl)thiamine diphosphate + Enzyme N6-(lipoyl)lysine <=> Enzyme N6-(S-propyldihydrolipoyl)lysine + Thiamin diphosphate (R10997, EC 1.2.4.4). Catalysed by 2-oxoisovalerate dehydrogenase E1 component subunit alpha: bkdA1; 2-oxoisovalerate dehydrogenase E1 component subunit beta: bkdA2.
* (S)-3-Methyl-2-oxopentanoic acid <=> L-Isoleucine. L-Isoleucine + NAD+ + H2O <=> (S)-3-Methyl-2-oxopentanoic acid + Ammonia + NADH + H+ (R02196, EC 1.4.1.9). Catalysed by leucine dehydrogenase: ldh.
* (S)-3-Methyl-2-oxopentanoic acid <=> [Dihydrolipoyllysine-residue (2-methylpropanoyl)transferase] S-(2-methylbutanoyl)dihydrolipoyllysine. (S)-3-Methyl-2-oxopentanoic acid + Enzyme N6-(lipoyl)lysine <=> [Dihydrolipoyllysine-residue (2-methylpropanoyl)transferase] S-(2-methylbutanoyl)dihydrolipoyllysine + CO2 (R04225, EC 1.2.4.4). Catalysed by 2-oxoisovalerate dehydrogenase E1 component subunit alpha: bkdA1; 2-oxoisovalerate dehydrogenase E1 component subunit beta: bkdA2.
* (S)-2-Methylbutanoyl-CoA <=> [Dihydrolipoyllysine-residue (2-methylpropanoyl)transferase] S-(2-methylbutanoyl)dihydrolipoyllysine. (S)-2-Methylbutanoyl-CoA + Enzyme N6-(dihydrolipoyl)lysine <=> CoA + [Dihydrolipoyllysine-residue (2-methylpropanoyl)transferase] S-(2-methylbutanoyl)dihydrolipoyllysine (R03174, EC 2.3.1.168). Catalysed by 2-oxoisovalerate dehydrogenase E2 component (dihydrolipoyl transacylase): bkdB.
* D-Fructose 1-phosphate <=> Glycerone phosphate. D-Fructose 1-phosphate <=> Glycerone phosphate + D-Glyceraldehyde (R02568, EC 4.1.2.13). Catalysed by fructose-bisphosphate aldolase, class I: fda.
* D-Mannose <=> D-Mannose 6-phosphate. Protein N(pi)-phospho-L-histidine + D-Mannose <=> Protein histidine + D-Mannose 6-phosphate (R02630, EC 2.7.1.191). Catalysed by mannose PTS system EIIA component: manX (SPHFLASMR4Y_00969).
* CTP <=> CMP. CTP + H2O <=> CMP + Diphosphate (R00515, EC 3.6.1.9, 3.6.1.-). Catalysed by nucleoside triphosphate diphosphatase: mazG; nucleoside triphosphate pyrophosphatase: yhdE (SPHFLASMR4Y_00043), yceF (SPHFLASMR4Y_02295).
* CMP <=> Cytidine. CMP + H2O <=> Cytidine + Orthophosphate (R00511, EC 3.1.3.5). Catalysed by 5'/3'-nucleotidase: surE.
